One subsystem of W293_S158.asm1 (Gibbons-Lab/2023_cdiff_venturelli), a genome-scale metabolic model of an organism or community that the file does not name: 15 reactions and 31 genes.
The model file names no subsystems; reactions are grouped by the subsystem or pathway that their identifiers have in BiGG, VMH, KEGG or MetaCyc, so a group may be only a fragment of its pathway.

1. Acetate kinase, EC 2.7.2.1, 2.7.2.15
   Acetate + ATP ⇌ Acetyl phosphate + ADP  (cytosol)
   Genes: W293_S158_k141_81_312

2. Acetyl-CoA synthetase, EC 6.2.1.1
   Acetate + ATP + CoA → Acetyl-CoA + AMP + Diphosphate  (cytosol)
   Genes: W293_S158_k141_74_121

3. Acetaldehyde dehydrogenase (acetylating), EC 1.2.1.10
   Acetaldehyde + CoA + NAD+ ⇌ Acetyl-CoA + H+ + NADH  (cytosol)
   Genes: W293_S158_k141_59_68 or W293_S158_k141_76_212 or W293_S158_k141_80_169 or W293_S158_k141_82_59

4. Succinyl-CoA:acetate CoA transferase, EC 2.8.3.18
   Acetate + Succinyl-CoA ⇌ Acetyl-CoA + Succinate  (cytosol)
   Genes: W293_S158_k141_55_41

5. Lactate racemase, EC 5.1.2.1
   L-Lactate ⇌ D-Lactate  (cytosol)
   Genes: W293_S158_k141_81_317

6. D-lactate dehydrogenase, EC 1.1.1.28
   D-Lactate + NAD+ ⇌ H+ + NADH + Pyruvate  (cytosol)
   Genes: W293_S158_k141_76_185

7. D3AIBT
   D-3-Amino-isobutanoate + Pyruvate ⇌ 2-Methyl-3-oxopropanoate + L-Alanine  (cytosol)

8. Pyruvate formate lyase, EC 2.3.1.54
   CoA + Pyruvate → Acetyl-CoA + Formate  (cytosol)
   Genes: W293_S158_k141_51_104 or W293_S158_k141_51_105 or W293_S158_k141_73_60 or W293_S158_k141_73_61 or W293_S158_k141_81_369

9. Sodium transport out via ABC system, EC 3.6.3.15, 3.6.3.7
   ATP [cytosol] + H2O [cytosol] + Sodium [cytosol] → ADP [cytosol] + H+ [cytosol] + Sodium [extracellular space] + Phosphate [cytosol]
   Genes: W293_S158_k141_80_386 or (W293_S158_k141_17_51 and W293_S158_k141_82_46 and W293_S158_k141_82_47 and W293_S158_k141_82_48 and W293_S158_k141_82_49 and W293_S158_k141_82_51 and W293_S158_k141_82_52)

10. Oxaloacetate decarboxylase, EC 1.1.1.38, 1.1.1.40, 4.1.1.3
   H+ + Oxaloacetate → CO2 + Pyruvate  (cytosol)
   Genes: W293_S158_k141_44_51

11. PANO
   H2O + Methylglyoxal + NAD+ → 2 H+ + NADH + Pyruvate  (cytosol)
   Genes: W293_S158_k141_74_132

12. Alcohol dehydrogenase  reverse rxn  acetaldehyde   ethanol, EC 1.1.1.1, 1.1.1.71
   Acetaldehyde + H+ + NADH ⇌ Ethanol + NAD+  (cytosol)
   Genes: W293_S158_k141_3_4

13. Alcohol dehydrogenase (ethanol), EC 1.1.1.1, 1.1.1.71
   Ethanol + NAD+ ⇌ Acetaldehyde + H+ + NADH  (cytosol)
   Genes: W293_S158_k141_76_212 or W293_S158_k141_82_106 or W293_S158_k141_82_59

14. MLG
   Reduced glutathione + H+ + Methylglyoxal → S-lactoyl-glutathione  (cytosol)
   Genes: W293_S158_k141_73_154 or W293_S158_k141_76_145 or W293_S158_k141_80_137 or W293_S158_k141_81_353

15. SLGH
   H2O + S-lactoyl-glutathione → Reduced glutathione + 2 H+ + D-Lactate  (cytosol)
   Genes: W293_S158_k141_69_45

Subsystem: Pyruvate metabolism